One subsystem of GCA_000165735.1 (dienerlab/2026_strain_course), a genome-scale metabolic model of an organism or community that the file does not name: 5 reactions and 3 genes.

- ATP + NH3 + Deamido-NAD -> PPi + 2 H+ + NAD + AMP in the cytosol. deamido-NAD+:ammonia ligase (AMP-forming) (EC 6.3.5.1), encoded by GL538208_1_480.
- H2O + ATP + Deamido-NAD + L-Glutamine -> PPi + 2 H+ + NAD + AMP + L-Glutamate in the cytosol. Deamido-NAD+:L-glutamine amido-ligase (AMP-forming) (EC 6.3.5.1), encoded by GL538208_1_480.
- H2O + Nicotinamide -> NH3 + Niacin in the cytosol. Nicotinamide amidohydrolase (EC 3.5.1.19), encoded by GL538208_1_419.
- PRPP + Niacin -> PPi + Nicotinate ribonucleotide in the cytosol. Nicotinate D-ribonucleotide:diphosphate phosphoribosyltransferase (EC 6.3.4.21), encoded by GL538208_1_766.
- H2O + ATP + PRPP + Niacin -> PPi + Phosphate + H+ + ADP + Nicotinate ribonucleotide in the cytosol. nicotinic acid mononucleotide pyrophosphorylase (EC 6.3.4.21), encoded by GL538208_1_766.

Subsystem: NAD salvage pathway I (PNC VI cycle)